One subsystem of 1658109.0 (lanl/friendlyNets), a genome-scale metabolic model of Candidatus Stoquefichus sp. SB1: 3 reactions.
The model file names no subsystems; reactions are grouped by the subsystem or pathway that their identifiers have in BiGG, VMH, KEGG or MetaCyc, so a group may be only a fragment of its pathway.

1. RXN-9277, EC 1.14.13.-
   NADPH + O2 + H+ + 3-Octaprenyl-4-hydroxybenzoate -> 3,4-dihydroxy-5-all-trans-octaprenylbenzoate + H2O + NADP  (cytosol)

2. 3-octaprenyl-4,5-dihydroxybenzoate methyltransferase, EC 2.1.1.114
   S-Adenosyl-L-methionine + 3,4-dihydroxy-5-all-trans-octaprenylbenzoate -> S-Adenosyl-homocysteine + H+ + 3-(3,7,11,15,19,23-octamethyltetracosa-2,6,10,14,18,22-hexaenyl) -4-hydroxy-5-methoxy-benzoic acid  (cytosol)

3. RXN-9283, EC 4.1.1.-
   3-(3,7,11,15,19,23-octamethyltetracosa-2,6,10,14,18,22-hexaenyl) -4-hydroxy-5-methoxy-benzoic acid + H+ -> CO2 + 2-Octaprenyl-6-methoxyphenol  (cytosol)

Subsystem: ubiquinol-8 biosynthesis (eukaryotic)